A KEGG organism pathway
Organism: Marinimicrobium sp. C6131 (Prokaryotes > Bacteria > other Gammaproteobacteria > Marinimicrobium)
The steps and any description are KEGG's general ones. This genome's genes are matched to them by orthology.

Reactions
  2-Hydroxymuconate <=> gamma-Oxalocrotonate (R03966, EC 5.3.2.6). Catalysed by 4-oxalocrotonate tautomerase: OOT55_10555.
  4-Hydroxy-2-oxopentanoate => Pyruvate + Acetaldehyde. Acetaldehyde + Pyruvate <=> 4-Hydroxy-2-oxopentanoate (R00750, EC 4.1.3.39). Catalysed by 4-hydroxy 2-oxovalerate aldolase: OOT55_04580.
  2-Hydroxy-5-methyl-cis,cis-muconate <=> 2-Oxo-5-methyl-cis-muconate (R05389, EC 5.3.2.6). Catalysed by 4-oxalocrotonate tautomerase: OOT55_10555.
  Phenol => 4-Hydroxybenzoate. 4-Hydroxybenzoate <=> Phenol + CO2 (R01238, EC 4.1.1.61). Catalysed by flavin prenyltransferase: OOT55_11220.
  1-Hydroxymethylnaphthalene => 1-Naphthaldehyde. 1-Hydroxymethylnaphthalene + NAD+ <=> 1-Naphthaldehyde + NADH + H+ (R06917, EC 1.1.1.1). Catalysed by S-(hydroxymethyl)glutathione dehydrogenase / alcohol dehydrogenase: OOT55_00415.
  (2-Naphthyl)methanol => 2-Naphthaldehyde. (2-Naphthyl)methanol + NAD+ <=> 2-Naphthaldehyde + NADH + H+ (R06927, EC 1.1.1.1). Catalysed by S-(hydroxymethyl)glutathione dehydrogenase / alcohol dehydrogenase: OOT55_00415.

This pathway is Degradation of aromatic compounds - Marinimicrobium sp. C6131.
KEGG pathway mke01220
Class: Pathway map

Microorganisms are known to be capable of degrading diverse chemical substances including man-made chemicals in the environment that are mostly aromatic compounds. This diagram illustrates combination patterns of reaction modules for biodegradation of aromatic compounds, consisting of three main types of ring dihydroxylation modules, followed by meta- or ortho-cleavage modules, together with an optional preprocessing module for converting methyl group to carboxyl group on the aromatic ring.
